A KEGG organism pathway
Organism: Paraburkholderia graminis (Prokaryotes > Bacteria > Betaproteobacteria > Paraburkholderia) (part 5 of 10)
Derived from the reference map by orthology, which does not show that the pathway is active here.

Reaction sequence 71 (genes listed for only part of it)
(5) UDP-2,3-bis(3-hydroxytetradecanoyl)glucosamine + Lipid X <=> Lipid A disaccharide. UDP-2,3-bis(3-hydroxytetradecanoyl)glucosamine + Lipid X <=> UDP + Lipid A disaccharide (R04606, EC 2.4.1.182). Catalysed by lipid-A-disaccharide synthase: CUJ91_10190.
(6) Lipid A disaccharide <=> 2,3,2'3'-Tetrakis(3-hydroxytetradecanoyl)-D-glucosaminyl-1,6-beta-D-glucosamine 1,4'-bisphosphate. ATP + Lipid A disaccharide <=> ADP + 2,3,2'3'-Tetrakis(3-hydroxytetradecanoyl)-D-glucosaminyl-1,6-beta-D-glucosamine 1,4'-bisphosphate (R04657, EC 2.7.1.130). Catalysed by tetraacyldisaccharide 4'-kinase: CUJ91_14375.
(7) 2,3,2'3'-Tetrakis(3-hydroxytetradecanoyl)-D-glucosaminyl-1,6-beta-D-glucosamine 1,4'-bisphosphate <=> 3-Deoxy-D-manno-octulosonyl-lipid IV(A). 2,3,2'3'-Tetrakis(3-hydroxytetradecanoyl)-D-glucosaminyl-1,6-beta-D-glucosamine 1,4'-bisphosphate + CMP-3-deoxy-D-manno-octulosonate <=> 3-Deoxy-D-manno-octulosonyl-lipid IV(A) + CMP (R04658, EC 2.4.99.12). Catalysed by 3-deoxy-D-manno-octulosonic-acid transferase: CUJ91_03670.
(8) 3-Deoxy-D-manno-octulosonyl-lipid IV(A) <=> KDO2-lipid IVA. 3-Deoxy-D-manno-octulosonyl-lipid IV(A) + CMP-3-deoxy-D-manno-octulosonate <=> KDO2-lipid IVA + CMP (R05074, EC 2.4.99.13). Catalysed by 3-deoxy-D-manno-octulosonic-acid transferase: CUJ91_03670.
(9) KDO2-lipid IVA <=> Lauroyl-KDO2-lipid IV(A). Dodecanoyl-[acyl-carrier protein] + KDO2-lipid IVA <=> Lauroyl-KDO2-lipid IV(A) + Acyl-carrier protein (R05146, EC 2.3.1.241). Catalysed by Kdo2-lipid IVA lauroyltransferase/acyltransferase: CUJ91_00815, CUJ91_05260.
(10) Lauroyl-KDO2-lipid IV(A) <=> KDO2-lipid A. Reaction R05075. No gene is listed for this step.

Reaction sequence 72 (genes listed for only part of it)
(1) Acetyl-CoA <=> Pyruvate. Reaction R01196 or R10866. No gene is listed for this step.
(2) Pyruvate <=> Phosphoenolpyruvate. ATP + Pyruvate + H2O <=> AMP + Phosphoenolpyruvate + Orthophosphate (R00199, EC 2.7.9.2). Catalysed by pyruvate, water dikinase: CUJ91_10170.
(3) Phosphoenolpyruvate <=> Oxaloacetate. Orthophosphate + Oxaloacetate <=> H2O + Phosphoenolpyruvate + CO2 (R00345, EC 4.1.1.31). Catalysed by phosphoenolpyruvate carboxylase: CUJ91_04265.
(4) Oxaloacetate <=> (S)-Malate. Reaction R00342 (CUJ91_30560), as in step 10 of reaction sequence 7.
(5) (S)-Malate <=> Fumarate. Reaction R01082 (CUJ91_06260, fumC), as in step 9 of reaction sequence 7.
(6) Fumarate <=> Succinate. Reaction R02164 (CUJ91_18550, CUJ91_30580, sdhB, sdhC, sdhD), as in step 8 of reaction sequence 7.
(7) Succinate <=> Succinyl-CoA. Reaction R00405 (CUJ91_14860, CUJ91_14865), as in step 7 of reaction sequence 7.
(8) Succinyl-CoA <=> 2-Oxoglutarate. Reaction R01197. No gene is listed for this step.
(9) 2-Oxoglutarate <=> Isocitrate. Reaction R00267 (CUJ91_14240, CUJ91_29000), as in step 3 of reaction sequence 7.
(10) Isocitrate <=> cis-Aconitate. Reaction R01900 (acnA), as in step 2 of reaction sequence 7.
(11) cis-Aconitate <=> Citrate. Reaction R01325 (acnA), as in step 2 of reaction sequence 7.
(12) Citrate <=> (3S)-Citryl-CoA. Reaction R01322. No gene is listed for this step.
(13) (3S)-Citryl-CoA <=> Oxaloacetate + Acetyl-CoA. Reaction R00354. No gene is listed for this step.

Reaction sequence 73 (genes listed for only part of it)
(1) Malonyl-[acyl-carrier protein] <=> Malonyl-[acp] methyl ester. S-Adenosyl-L-methionine + Malonyl-[acyl-carrier protein] <=> S-Adenosyl-L-homocysteine + Malonyl-[acp] methyl ester (R09543, EC 2.1.1.197). Catalysed by malonyl-CoA O-methyltransferase: CUJ91_01695.
(2) Malonyl-[acp] methyl ester <=> 3-Ketoglutaryl-[acp] methyl ester. Malonyl-[acp] methyl ester + Malonyl-[acyl-carrier protein] <=> 3-Ketoglutaryl-[acp] methyl ester + CO2 + Acyl-carrier protein (R10115, EC 2.3.1.179, 2.3.1.41). Catalysed by 3-oxoacyl-[acyl-carrier-protein] synthase I: CUJ91_13645, CUJ91_13665; 3-oxoacyl-[acyl-carrier-protein] synthase II: fabF, CUJ91_13650.
(3) 3-Ketoglutaryl-[acp] methyl ester <=> 3-Hydroxyglutaryl-[acp] methyl ester. 3-Ketoglutaryl-[acp] methyl ester + NADPH + H+ <=> 3-Hydroxyglutaryl-[acp] methyl ester + NADP+ (R10116, EC 1.1.1.100). Catalysed by 3-oxoacyl-[acyl-carrier protein] reductase: fabG, CUJ91_05660, CUJ91_06400, CUJ91_09210, CUJ91_09885, CUJ91_10940, CUJ91_13655, CUJ91_24455, CUJ91_28495, CUJ91_29515, CUJ91_33450.
(4) 3-Hydroxyglutaryl-[acp] methyl ester <=> Enoylglutaryl-[acp] methyl ester. 3-Hydroxyglutaryl-[acp] methyl ester <=> Enoylglutaryl-[acp] methyl ester + H2O (R10117, EC 4.2.1.59). Catalysed by 3-hydroxyacyl-[acyl-carrier-protein] dehydratase: fabZ.
(5) Enoylglutaryl-[acp] methyl ester <=> Glutaryl-[acp] methyl ester. Enoylglutaryl-[acp] methyl ester + NADPH + H+ <=> Glutaryl-[acp] methyl ester + NADP+ (R10118, EC 1.3.1.10). Catalysed by enoyl-[acyl-carrier protein] reductase I: CUJ91_25270.
(6) Glutaryl-[acp] methyl ester <=> 3-Ketopimeloyl-[acp] methyl ester. Glutaryl-[acp] methyl ester + Malonyl-[acyl-carrier protein] <=> 3-Ketopimeloyl-[acp] methyl ester + CO2 + Acyl-carrier protein (R10119, EC 2.3.1.179, 2.3.1.41). Catalysed by 3-oxoacyl-[acyl-carrier-protein] synthase I: CUJ91_13645, CUJ91_13665; 3-oxoacyl-[acyl-carrier-protein] synthase II: fabF, CUJ91_13650.
(7) 3-Ketopimeloyl-[acp] methyl ester <=> 3-Hydroxypimeloyl-[acp] methyl ester. 3-Ketopimeloyl-[acp] methyl ester + NADPH + H+ <=> 3-Hydroxypimeloyl-[acp] methyl ester + NADP+ (R10120, EC 1.1.1.100). Catalysed by 3-oxoacyl-[acyl-carrier protein] reductase: fabG, CUJ91_05660, CUJ91_06400, CUJ91_09210, CUJ91_09885, CUJ91_10940, CUJ91_13655, CUJ91_24455, CUJ91_28495, CUJ91_29515, CUJ91_33450.
(8) 3-Hydroxypimeloyl-[acp] methyl ester <=> Enoylpimeloyl-[acp] methyl ester. 3-Hydroxypimeloyl-[acp] methyl ester <=> Enoylpimeloyl-[acp] methyl ester + H2O (R10121, EC 4.2.1.59). Catalysed by 3-hydroxyacyl-[acyl-carrier-protein] dehydratase: fabZ.
(9) Enoylpimeloyl-[acp] methyl ester <=> Pimeloyl-[acyl-carrier protein] methyl ester. Enoylpimeloyl-[acp] methyl ester + NADPH + H+ <=> Pimeloyl-[acyl-carrier protein] methyl ester + NADP+ (R10122, EC 1.3.1.10). Catalysed by enoyl-[acyl-carrier protein] reductase I: CUJ91_25270.
(10) Pimeloyl-[acyl-carrier protein] methyl ester <=> Pimeloyl-[acyl-carrier protein]. Reaction R09725. No gene is listed for this step.

Reaction sequence 74 (genes listed for only part of it)
(1) GTP <=> 2,5-Diamino-6-(5-phospho-D-ribosylamino)pyrimidin-4(3H)-one. GTP + 4 H2O <=> Formate + 2,5-Diamino-6-(5-phospho-D-ribosylamino)pyrimidin-4(3H)-one + 2 Orthophosphate (R00425, EC 3.5.4.25). Catalysed by GTP cyclohydrolase II: ribA (CUJ91_25385); 3,4-dihydroxy 2-butanone 4-phosphate synthase / GTP cyclohydrolase II: ribB (CUJ91_13910).
(2) 2,5-Diamino-6-(5-phospho-D-ribosylamino)pyrimidin-4(3H)-one <=> 5-Amino-6-(5'-phosphoribosylamino)uracil. 2,5-Diamino-6-(5-phospho-D-ribosylamino)pyrimidin-4(3H)-one + H2O <=> 5-Amino-6-(5'-phosphoribosylamino)uracil + Ammonia (R03459, EC 3.5.4.26). Catalysed by diaminohydroxyphosphoribosylaminopyrimidine deaminase / 5-amino-6-(5-phosphoribosylamino)uracil reductase: ribD (CUJ91_13875).
(3) 5-Amino-6-(5'-phosphoribosylamino)uracil <=> 5-Amino-6-(5'-phospho-D-ribitylamino)uracil. 5-Amino-6-(5'-phospho-D-ribitylamino)uracil + NADP+ <=> 5-Amino-6-(5'-phosphoribosylamino)uracil + NADPH + H+ (R03458, EC 1.1.1.193). Catalysed by diaminohydroxyphosphoribosylaminopyrimidine deaminase / 5-amino-6-(5-phosphoribosylamino)uracil reductase: ribD.
(4) 5-Amino-6-(5'-phospho-D-ribitylamino)uracil <=> 5-Amino-6-(1-D-ribitylamino)uracil. Reaction R07280. No gene is listed for this step.
(5) New starting compound: D-Ribulose 5-phosphate <=> L-3,4-Dihydroxybutan-2-one 4-phosphate. D-Ribulose 5-phosphate <=> L-3,4-Dihydroxybutan-2-one 4-phosphate + Formate (R07281, EC 4.1.99.12). Catalysed by 3,4-dihydroxy 2-butanone 4-phosphate synthase: ribB (CUJ91_15010); 3,4-dihydroxy 2-butanone 4-phosphate synthase / GTP cyclohydrolase II: ribB.
(6) 5-Amino-6-(1-D-ribitylamino)uracil + L-3,4-Dihydroxybutan-2-one 4-phosphate <=> 6,7-Dimethyl-8-(D-ribityl)lumazine. 5-Amino-6-(1-D-ribitylamino)uracil + L-3,4-Dihydroxybutan-2-one 4-phosphate <=> 6,7-Dimethyl-8-(D-ribityl)lumazine + 2 H2O + Orthophosphate (R04457, EC 2.5.1.78). Catalysed by 6,7-dimethyl-8-ribityllumazine synthase: CUJ91_13915, CUJ91_30665.
(7) 6,7-Dimethyl-8-(D-ribityl)lumazine <=> Riboflavin. 2 6,7-Dimethyl-8-(D-ribityl)lumazine <=> Riboflavin + 5-Amino-6-(1-D-ribitylamino)uracil (R00066, EC 2.5.1.9). Catalysed by riboflavin synthase: CUJ91_13880.
(8) Riboflavin <=> FMN. ATP + Riboflavin <=> ADP + FMN (R00549, EC 2.7.1.26). Catalysed by riboflavin kinase / FMN adenylyltransferase: CUJ91_14185.
(9) FMN <=> FAD. ATP + FMN <=> Diphosphate + FAD (R00161, EC 2.7.7.2). Catalysed by riboflavin kinase / FMN adenylyltransferase: CUJ91_14185.

Reaction sequence 75 (genes listed for only part of it)
(1) L-Aspartate <=> 4-Phospho-L-aspartate. Reaction R00480 (CUJ91_11250), as in step 1 of reaction sequence 11.
(2) 4-Phospho-L-aspartate <=> L-Aspartate 4-semialdehyde. Reaction R02291 (asd), as in step 2 of reaction sequence 11.
(3) L-Aspartate 4-semialdehyde <=> L-Homoserine. Reaction R01773 (CUJ91_08000), as in step 3 of reaction sequence 26. Alternatively: Reaction R01775 (CUJ91_08000), as in step 3 of reaction sequence 26.
(4) L-Homoserine <=> O-Succinyl-L-homoserine. Succinyl-CoA + L-Homoserine <=> CoA + O-Succinyl-L-homoserine (R01777, EC 2.3.1.46). Catalysed by homoserine O-acetyltransferase/O-succinyltransferase: CUJ91_00730, CUJ91_07490.
(5) O-Succinyl-L-homoserine <=> L-Cystathionine. Reaction R03260. No gene is listed for this step.
(6) From the product of step 3: L-Homoserine <=> O-Phospho-L-homoserine. Reaction R01771 (CUJ91_30970), as in step 4 of reaction sequence 26.
(7) O-Phospho-L-homoserine <=> L-Cystathionine. Reaction R13363. No gene is listed for this step.
(8) L-Cystathionine <=> L-Homocysteine. L-Cystathionine + H2O <=> L-Homocysteine + Ammonia + Pyruvate (R01286, EC 4.4.1.13). Catalysed by cysteine-S-conjugate beta-lyase: CUJ91_08230; cysteine-S-conjugate beta-lyase: CUJ91_31650.
(9) L-Homocysteine <=> L-Methionine. 5-Methyltetrahydrofolate + L-Homocysteine <=> Tetrahydrofolate + L-Methionine (R00946, EC 2.1.1.13). Catalysed by 5-methyltetrahydrofolate--homocysteine methyltransferase: CUJ91_01360, CUJ91_01365.

Reaction sequence 76 (genes listed for only part of it)
(1) D-Glyceraldehyde 3-phosphate + Pyruvate <=> 1-Deoxy-D-xylulose 5-phosphate. Pyruvate + D-Glyceraldehyde 3-phosphate <=> 1-Deoxy-D-xylulose 5-phosphate + CO2 (R05636, EC 2.2.1.7). Catalysed by 1-deoxy-D-xylulose-5-phosphate synthase: CUJ91_31040.
(2) 1-Deoxy-D-xylulose 5-phosphate <=> 2-C-Methyl-D-erythritol 4-phosphate. 2-C-Methyl-D-erythritol 4-phosphate + NADP+ <=> 1-Deoxy-D-xylulose 5-phosphate + NADPH + H+ (R05688, EC 1.1.1.267). Catalysed by 1-deoxy-D-xylulose-5-phosphate reductoisomerase: CUJ91_10225.
(3) 2-C-Methyl-D-erythritol 4-phosphate <=> 4-(Cytidine 5'-diphospho)-2-C-methyl-D-erythritol. 2-C-Methyl-D-erythritol 4-phosphate + CTP <=> 4-(Cytidine 5'-diphospho)-2-C-methyl-D-erythritol + Diphosphate (R05633, EC 2.7.7.60). Catalysed by 2-C-methyl-D-erythritol 4-phosphate cytidylyltransferase: CUJ91_08335.
(4) 4-(Cytidine 5'-diphospho)-2-C-methyl-D-erythritol <=> 2-Phospho-4-(cytidine 5'-diphospho)-2-C-methyl-D-erythritol. 4-(Cytidine 5'-diphospho)-2-C-methyl-D-erythritol + ATP <=> 2-Phospho-4-(cytidine 5'-diphospho)-2-C-methyl-D-erythritol + ADP (R05634, EC 2.7.1.148). Catalysed by 4-diphosphocytidyl-2-C-methyl-D-erythritol kinase: CUJ91_01880.
(5) 2-Phospho-4-(cytidine 5'-diphospho)-2-C-methyl-D-erythritol <=> 2-C-Methyl-D-erythritol 2,4-cyclodiphosphate. 2-Phospho-4-(cytidine 5'-diphospho)-2-C-methyl-D-erythritol <=> 2-C-Methyl-D-erythritol 2,4-cyclodiphosphate + CMP (R05637, EC 4.6.1.12). Catalysed by 2-C-methyl-D-erythritol 2,4-cyclodiphosphate synthase: CUJ91_08340.
(6) 2-C-Methyl-D-erythritol 2,4-cyclodiphosphate <=> 1-Hydroxy-2-methyl-2-butenyl 4-diphosphate. 2-C-Methyl-D-erythritol 2,4-cyclodiphosphate + 2 Reduced ferredoxin <=> 1-Hydroxy-2-methyl-2-butenyl 4-diphosphate + H2O + 2 Oxidized ferredoxin (R08689, EC 1.17.7.1). Catalysed by (E)-4-hydroxy-3-methylbut-2-enyl-diphosphate synthase: ispG (CUJ91_11440). Alternatively: 1-Hydroxy-2-methyl-2-butenyl 4-diphosphate + H2O + Oxidized flavodoxin <=> 2-C-Methyl-D-erythritol 2,4-cyclodiphosphate + Reduced flavodoxin (R10859, EC 1.17.7.3). Catalysed by (E)-4-hydroxy-3-methylbut-2-enyl-diphosphate synthase: ispG.
(7) 1-Hydroxy-2-methyl-2-butenyl 4-diphosphate <=> Isopentenyl diphosphate. 1-Hydroxy-2-methyl-2-butenyl 4-diphosphate + 2 Reduced ferredoxin + 2 H+ <=> Isopentenyl diphosphate + 2 Oxidized ferredoxin + H2O (R05884, EC 1.17.7.4). Catalysed by 4-hydroxy-3-methylbut-2-en-1-yl diphosphate reductase: CUJ91_14125, CUJ91_29955.
(8) Isopentenyl diphosphate <=> Dimethylallyl diphosphate. Reaction R01123. No gene is listed for this step.

Reaction sequence 77 (genes listed for only part of it)
(1) L-Glutamyl-tRNA(Glu) <=> (S)-4-Amino-5-oxopentanoate. Reaction R04109 (CUJ91_15985), as in step 2 of reaction sequence 8.
(2) (S)-4-Amino-5-oxopentanoate <=> 5-Aminolevulinate. Reaction R02272 (hemL, CUJ91_33350), as in step 3 of reaction sequence 8.
(3) 5-Aminolevulinate <=> Porphobilinogen. Reaction R00036 (CUJ91_16450), as in step 4 of reaction sequence 8.
(4) Porphobilinogen <=> Hydroxymethylbilane. Reaction R00084 (CUJ91_04270), as in step 5 of reaction sequence 8.
(5) Hydroxymethylbilane <=> Uroporphyrinogen III. Reaction R03165 (CUJ91_04275), as in step 6 of reaction sequence 8.
(6) Uroporphyrinogen III <=> Coproporphyrinogen III. Reaction R03197 (CUJ91_17760), as in step 7 of reaction sequence 8.
(7) Coproporphyrinogen III <=> Coproporphyrin III. Coproporphyrinogen III + 3 Oxygen <=> Coproporphyrin III + 3 Hydrogen peroxide (R04178, EC 1.3.3.15). Catalysed by protoporphyrinogen/coproporphyrinogen III oxidase: CUJ91_33560.
(8) Coproporphyrin III <=> Fe-coproporphyrin III. Fe-coproporphyrin III + 2 H+ <=> Coproporphyrin III + Fe2+ (R11329, EC 4.99.1.9). Catalysed by protoporphyrin/coproporphyrin ferrochelatase: CUJ91_02625.
(9) Fe-coproporphyrin III <=> Heme. Reaction R11522. No gene is listed for this step.

Reaction sequence 78 (genes listed for only part of it)
(1) L-Methionine <=> S-Adenosyl-L-methionine. Orthophosphate + Diphosphate + S-Adenosyl-L-methionine <=> ATP + L-Methionine + H2O (R00177, EC 2.5.1.6). Catalysed by S-adenosylmethionine synthetase: CUJ91_00820.
(2) S-Adenosyl-L-methionine <=> S-Adenosylmethioninamine. Reaction R00178. No gene is listed for this step.
(3) S-Adenosylmethioninamine <=> 5'-Methylthioadenosine. S-Adenosylmethioninamine + Putrescine <=> 5'-Methylthioadenosine + Spermidine (R01920, EC 2.5.1.16). Catalysed by spermidine synthase: CUJ91_15330.
(4) 5'-Methylthioadenosine <=> 5-Methylthio-D-ribose. 5'-Methylthioadenosine + H2O <=> Adenine + 5-Methylthio-D-ribose (R01401, EC 3.2.2.9). Catalysed by adenosylhomocysteine nucleosidase: CUJ91_12435.
(5) 5-Methylthio-D-ribose <=> S-Methyl-5-thio-D-ribose 1-phosphate. ATP + 5-Methylthio-D-ribose <=> ADP + S-Methyl-5-thio-D-ribose 1-phosphate (R04143, EC 2.7.1.100). Catalysed by 5-methylthioribose kinase: mtnK (CUJ91_26250).
  Alternative to steps 4-5: 5'-Methylthioadenosine <=> S-Methyl-5-thio-D-ribose 1-phosphate. 5'-Methylthioadenosine + Orthophosphate <=> Adenine + S-Methyl-5-thio-D-ribose 1-phosphate (R01402, EC 2.4.2.28). Catalysed by purine-nucleoside/S-methyl-5'-thioadenosine phosphorylase / adenosine deaminase: CUJ91_08185.
(6) S-Methyl-5-thio-D-ribose 1-phosphate <=> S-Methyl-5-thio-D-ribulose 1-phosphate (R04420, EC 5.3.1.23). Catalysed by methylthioribose-1-phosphate isomerase: mtnA (CUJ91_26245).
(7) S-Methyl-5-thio-D-ribulose 1-phosphate <=> 2,3-Diketo-5-methylthiopentyl-1-phosphate. Reaction R07392. No gene is listed for this step.
(8) 2,3-Diketo-5-methylthiopentyl-1-phosphate <=> 2-Hydroxy-3-keto-5-methylthiopentenyl-1-phosphate. Reaction R07393. No gene is listed for this step.
(9) 2-Hydroxy-3-keto-5-methylthiopentenyl-1-phosphate <=> 1,2-Dihydroxy-5-(methylthio)pent-1-en-3-one. Reaction R07394. No gene is listed for this step.
(10) 1,2-Dihydroxy-5-(methylthio)pent-1-en-3-one <=> 4-Methylthio-2-oxobutanoic acid. Reaction R07364. No gene is listed for this step.
(11) 4-Methylthio-2-oxobutanoic acid <=> L-Methionine. 4-Methylthio-2-oxobutanoic acid + L-Glutamate <=> L-Methionine + 2-Oxoglutarate (R07396, EC 2.6.1.57). Catalysed by aromatic-amino-acid transaminase: CUJ91_06165, CUJ91_22945, CUJ91_32455.

Reaction sequence 79 (genes listed for only part of it)
(1) Phenylacetic acid <=> Phenylacetyl-CoA. ATP + Phenylacetic acid + CoA <=> AMP + Diphosphate + Phenylacetyl-CoA (R02539, EC 6.2.1.30). Catalysed by phenylacetate-CoA ligase: paaF (CUJ91_15850).
(2) Phenylacetyl-CoA <=> 2-(1,2-Epoxy-1,2-dihydrophenyl)acetyl-CoA. Phenylacetyl-CoA + Oxygen + NADPH + H+ <=> 2-(1,2-Epoxy-1,2-dihydrophenyl)acetyl-CoA + H2O + NADP+ (R09838, EC 1.14.13.149). Catalysed by ring-1,2-phenylacetyl-CoA epoxidase subunit PaaA: CUJ91_16735; ring-1,2-phenylacetyl-CoA epoxidase subunit PaaB: CUJ91_16740; ring-1,2-phenylacetyl-CoA epoxidase subunit PaaC: paaI (CUJ91_16745); ring-1,2-phenylacetyl-CoA epoxidase subunit PaaD: paaJ (CUJ91_16750); ring-1,2-phenylacetyl-CoA epoxidase subunit PaaE: paaK (CUJ91_16755).
(3) 2-(1,2-Epoxy-1,2-dihydrophenyl)acetyl-CoA <=> 2-Oxepin-2(3H)-ylideneacetyl-CoA (R09837, EC 5.3.3.18). Catalysed by 2-(1,2-epoxy-1,2-dihydrophenyl)acetyl-CoA isomerase: CUJ91_15840.
(4) 2-Oxepin-2(3H)-ylideneacetyl-CoA <=> 3-Oxo-5,6-dehydrosuberyl-CoA semialdehyde. Reaction R09836. No gene is listed for this step.
(5) 3-Oxo-5,6-dehydrosuberyl-CoA semialdehyde <=> 3-Oxo-5,6-dehydrosuberyl-CoA. Reaction R09820. No gene is listed for this step.
(6) 3-Oxo-5,6-dehydrosuberyl-CoA <=> 5-Carboxy-2-pentenoyl-CoA. 3-Oxo-5,6-dehydrosuberyl-CoA + CoA <=> 5-Carboxy-2-pentenoyl-CoA + Acetyl-CoA (R09839, EC 2.3.1.223). Catalysed by 2-(1,2-epoxy-1,2-dihydrophenyl)acetyl-CoA isomerase: CUJ91_15840.
(7) 5-Carboxy-2-pentenoyl-CoA <=> (3S)-3-Hydroxyadipyl-CoA. 5-Carboxy-2-pentenoyl-CoA + H2O <=> (3S)-3-Hydroxyadipyl-CoA (R06942, EC 4.2.1.17). Catalysed by enoyl-CoA hydratase: CUJ91_15825.
(8) (3S)-3-Hydroxyadipyl-CoA <=> 3-Oxoadipyl-CoA. (3S)-3-Hydroxyadipyl-CoA + NAD+ <=> 3-Oxoadipyl-CoA + NADH + H+ (R06941, EC 1.1.1.157). Catalysed by 3-hydroxybutyryl-CoA dehydrogenase: CUJ91_06015, CUJ91_30460.
(9) 3-Oxoadipyl-CoA <=> Succinyl-CoA. Succinyl-CoA + Acetyl-CoA <=> CoA + 3-Oxoadipyl-CoA (R00829, EC 2.3.1.16). Catalysed by acetyl-CoA acyltransferase: CUJ91_08615, CUJ91_02270.

Reaction sequence 80 (genes listed for only part of it)
(1) L-Tryptophan <=> L-Formylkynurenine. L-Tryptophan + Oxygen <=> L-Formylkynurenine (R00678, EC 1.13.11.11). Catalysed by tryptophan 2,3-dioxygenase: kynA (CUJ91_14555), kynA (CUJ91_32450).
(2) L-Formylkynurenine <=> L-Kynurenine. L-Formylkynurenine + H2O <=> Formate + L-Kynurenine (R01959, EC 3.5.1.9). Catalysed by arylformamidase: kynB (CUJ91_14545), CUJ91_33535.
(3) L-Kynurenine <=> 3-Hydroxy-L-kynurenine. Reaction R01960. No gene is listed for this step.
(4) 3-Hydroxy-L-kynurenine <=> 3-Hydroxyanthranilate. 3-Hydroxy-L-kynurenine + H2O <=> 3-Hydroxyanthranilate + L-Alanine (R02668, EC 3.7.1.3). Catalysed by kynureninase: kynU (CUJ91_14550).
(5) 3-Hydroxyanthranilate <=> 2-Amino-3-carboxymuconate semialdehyde. Reaction R02665. No gene is listed for this step.
(6) 2-Amino-3-carboxymuconate semialdehyde <=> Quinolinate. Quinolinate + H2O <=> 2-Amino-3-carboxymuconate semialdehyde (R04293). Non-enzymatic.
(7) Quinolinate <=> Nicotinate D-ribonucleotide. Reaction R03348 (CUJ91_14155), as in step 3 of reaction sequence 17.
(8) Nicotinate D-ribonucleotide <=> Deamino-NAD+. Reaction R03005 (CUJ91_05635), as in step 4 of reaction sequence 17.
(9) Deamino-NAD+ <=> NAD+. Reaction R00189 (CUJ91_20975), as in step 5 of reaction sequence 17. Alternatively: Reaction R00257 (CUJ91_04400, CUJ91_20370), as in step 5 of reaction sequence 17.

Reaction sequence 81 (genes listed for only part of it)
(1) Phosphoenolpyruvate + D-Erythrose 4-phosphate <=> 2-Dehydro-3-deoxy-D-arabino-heptonate 7-phosphate. Phosphoenolpyruvate + D-Erythrose 4-phosphate + H2O <=> 2-Dehydro-3-deoxy-D-arabino-heptonate 7-phosphate + Orthophosphate (R01826, EC 2.5.1.54). Catalysed by 3-deoxy-7-phosphoheptulonate synthase: CUJ91_02585, CUJ91_26760.
(2) 2-Dehydro-3-deoxy-D-arabino-heptonate 7-phosphate <=> 3-Dehydroquinate. 2-Dehydro-3-deoxy-D-arabino-heptonate 7-phosphate <=> 3-Dehydroquinate + Orthophosphate (R03083, EC 4.2.3.4). Catalysed by 3-dehydroquinate synthase: CUJ91_16370.
(3) 3-Dehydroquinate <=> 3-Dehydroshikimate. 3-Dehydroquinate <=> 3-Dehydroshikimate + H2O (R03084, EC 4.2.1.10). Catalysed by 3-dehydroquinate dehydratase II: CUJ91_07400, aroQ (CUJ91_15480), aroQ (CUJ91_27160).
(4) 3-Dehydroshikimate <=> Shikimate. Shikimate + NADP+ <=> 3-Dehydroshikimate + NADPH + H+ (R02413, EC 1.1.1.25). Catalysed by shikimate dehydrogenase: CUJ91_15450.
(5) Shikimate <=> Shikimate 3-phosphate. ATP + Shikimate <=> ADP + Shikimate 3-phosphate (R02412, EC 2.7.1.71). Catalysed by shikimate kinase: CUJ91_16375.
(6) Shikimate 3-phosphate <=> 5-O-(1-Carboxyvinyl)-3-phosphoshikimate. Reaction R03460. No gene is listed for this step.
(7) 5-O-(1-Carboxyvinyl)-3-phosphoshikimate <=> Chorismate. 5-O-(1-Carboxyvinyl)-3-phosphoshikimate <=> Chorismate + Orthophosphate (R01714, EC 4.2.3.5). Catalysed by chorismate synthase: CUJ91_12335.

Reaction sequence 82
(1) L-Glutamine <=> Carbamoyl phosphate. 2 ATP + L-Glutamine + HCO3- + H2O <=> 2 ADP + Orthophosphate + L-Glutamate + Carbamoyl phosphate (R00575, EC 6.3.5.5). Catalysed by carbamoyl-phosphate synthase large subunit: carB (CUJ91_12760); carbamoyl-phosphate synthase small subunit: CUJ91_12765.
(2) Carbamoyl phosphate <=> N-Carbamoyl-L-aspartate. Carbamoyl phosphate + L-Aspartate <=> Orthophosphate + N-Carbamoyl-L-aspartate (R01397, EC 2.1.3.2). Catalysed by aspartate carbamoyltransferase catalytic subunit: pyrB (CUJ91_03345), CUJ91_19960.
(3) N-Carbamoyl-L-aspartate <=> (S)-Dihydroorotate. (S)-Dihydroorotate + H2O <=> N-Carbamoyl-L-aspartate (R01993, EC 3.5.2.3). Catalysed by dihydroorotase: CUJ91_03350, CUJ91_15170.
(4) (S)-Dihydroorotate <=> Orotate. (S)-Dihydroorotate + Quinone <=> Orotate + Hydroquinone (R01868, EC 1.3.5.2). Catalysed by dihydroorotate dehydrogenase: CUJ91_07650.
(5) Orotate + 5-Phospho-alpha-D-ribose 1-diphosphate <=> Orotidine 5'-phosphate. Orotidine 5'-phosphate + Diphosphate <=> Orotate + 5-Phospho-alpha-D-ribose 1-diphosphate (R01870, EC 2.4.2.10). Catalysed by orotate phosphoribosyltransferase: CUJ91_16805.
(6) Orotidine 5'-phosphate <=> UMP. Orotidine 5'-phosphate <=> UMP + CO2 (R00965, EC 4.1.1.23). Catalysed by orotidine-5'-phosphate decarboxylase: pyrF (CUJ91_15380).

Reaction sequence 83 (genes listed for only part of it)
(1) L-Leucine <=> 4-Methyl-2-oxopentanoate. L-Leucine + 2-Oxoglutarate <=> 4-Methyl-2-oxopentanoate + L-Glutamate (R01090, EC 2.6.1.42). Catalysed by branched-chain amino acid aminotransferase: CUJ91_14805.
(2) 4-Methyl-2-oxopentanoate + Enzyme N6-(lipoyl)lysine => [Dihydrolipoyllysine-residue (2-methylpropanoyl)transferase] S-(3-methylbutanoyl)dihydrolipoyllysine. Reaction R07601 then R07602. No gene is listed for this step.
(3) [Dihydrolipoyllysine-residue (2-methylpropanoyl)transferase] S-(3-methylbutanoyl)dihydrolipoyllysine <=> 3-Methylbutanoyl-CoA + Enzyme N6-(dihydrolipoyl)lysine. Reaction R04097. No gene is listed for this step.
(4) Enzyme N6-(dihydrolipoyl)lysine <=> Enzyme N6-(lipoyl)lysine. Reaction R07618 (lpdA, CUJ91_28710), as in step 6 of reaction sequence 7.
(5) From the product of step 3: 3-Methylbutanoyl-CoA <=> 3-Methylcrotonyl-CoA. 3-Methylbutanoyl-CoA + FAD <=> 3-Methylcrotonyl-CoA + FADH2 (R04095, EC 1.3.8.4, 1.3.8.7). Catalysed by acyl-CoA dehydrogenase: CUJ91_05995; isovaleryl-CoA dehydrogenase: CUJ91_21265.
(6) 3-Methylcrotonyl-CoA <=> 3-Methylglutaconyl-CoA. ATP + 3-Methylcrotonyl-CoA + HCO3- <=> ADP + Orthophosphate + 3-Methylglutaconyl-CoA (R04138, EC 6.4.1.4). Catalysed by 3-methylcrotonyl-CoA carboxylase alpha subunit: CUJ91_21280; 3-methylcrotonyl-CoA carboxylase beta subunit: CUJ91_21270.
(7) 3-Methylglutaconyl-CoA <=> (S)-3-Hydroxy-3-methylglutaryl-CoA. (S)-3-Hydroxy-3-methylglutaryl-CoA <=> 3-Methylglutaconyl-CoA + H2O (R02085, EC 4.2.1.18). Catalysed by methylglutaconyl-CoA hydratase: CUJ91_21275.
(8) (S)-3-Hydroxy-3-methylglutaryl-CoA <=> Acetoacetate. (S)-3-Hydroxy-3-methylglutaryl-CoA <=> Acetyl-CoA + Acetoacetate (R01360, EC 4.1.3.4). Catalysed by hydroxymethylglutaryl-CoA lyase: CUJ91_01210, CUJ91_02965, CUJ91_07440, CUJ91_23675, CUJ91_30160.

Reaction sequence 84 (genes listed for only part of it)
(1) Sulfur-carrier protein <=> Adenylyl-[sulfur-carrier protein]. Reaction R07459. No gene is listed for this step.
(2) Adenylyl-[sulfur-carrier protein] <=> Thiocarboxy-[sulfur-carrier protein]. Reaction R07461. No gene is listed for this step.
(3) New starting compound: Glycine <=> Iminoglycine. Glycine + Oxygen <=> Iminoglycine + Hydrogen peroxide (R07463, EC 1.4.3.19). Catalysed by glycine oxidase: CUJ91_16260.
(4) 1-Deoxy-D-xylulose 5-phosphate + Iminoglycine + Thiocarboxy-[sulfur-carrier protein] <=> 2-[(2R,5Z)-2-Carboxy-4-methylthiazol-5(2H)-ylidene]ethyl phosphate. 1-Deoxy-D-xylulose 5-phosphate + Iminoglycine + Thiocarboxy-[sulfur-carrier protein] <=> 2-[(2R,5Z)-2-Carboxy-4-methylthiazol-5(2H)-ylidene]ethyl phosphate + Sulfur-carrier protein + 2 H2O (R10247, EC 2.8.1.10). Catalysed by thiazole synthase: CUJ91_16250.
(5) 2-[(2R,5Z)-2-Carboxy-4-methylthiazol-5(2H)-ylidene]ethyl phosphate <=> 2-(2-Carboxy-4-methylthiazol-5-yl)ethyl phosphate. Reaction R09977. No gene is listed for this step.
(6) New starting compound: Aminoimidazole ribotide <=> 4-Amino-2-methyl-5-(phosphooxymethyl)pyrimidine. Aminoimidazole ribotide + S-Adenosyl-L-methionine <=> 4-Amino-2-methyl-5-(phosphooxymethyl)pyrimidine + 5'-Deoxyadenosine + L-Methionine + Formate + CO (R03472, EC 4.1.99.17). Catalysed by phosphomethylpyrimidine synthase: CUJ91_12035.
(7) 4-Amino-2-methyl-5-(phosphooxymethyl)pyrimidine <=> 4-Amino-5-hydroxymethyl-2-methylpyrimidine diphosphate. ATP + 4-Amino-2-methyl-5-(phosphooxymethyl)pyrimidine <=> ADP + 4-Amino-5-hydroxymethyl-2-methylpyrimidine diphosphate (R04509, EC 2.7.4.7). Catalysed by hydroxymethylpyrimidine/phosphomethylpyrimidine kinase: CUJ91_03315, thiD (CUJ91_10370).
(8) 4-Amino-5-hydroxymethyl-2-methylpyrimidine diphosphate + 2-(2-Carboxy-4-methylthiazol-5-yl)ethyl phosphate <=> Thiamin monophosphate. 4-Amino-5-hydroxymethyl-2-methylpyrimidine diphosphate + 2-(2-Carboxy-4-methylthiazol-5-yl)ethyl phosphate <=> Thiamin monophosphate + Diphosphate + CO2 (R10712, EC 2.5.1.3). Catalysed by thiamine-phosphate pyrophosphorylase: CUJ91_16245.
(9) Thiamin monophosphate <=> Thiamin diphosphate. ATP + Thiamin monophosphate <=> ADP + Thiamin diphosphate (R00617, EC 2.7.4.16). Catalysed by thiamine-monophosphate kinase: thiL (CUJ91_15360).

Reaction sequence 85 (genes listed for only part of it)
(1) D-Erythrose 4-phosphate <=> 4-Phospho-D-erythronate. Reaction R01825. No gene is listed for this step.
(2) 4-Phospho-D-erythronate <=> 2-Oxo-3-hydroxy-4-phosphobutanoate. Reaction R04210. No gene is listed for this step.
(3) 2-Oxo-3-hydroxy-4-phosphobutanoate <=> O-Phospho-4-hydroxy-L-threonine. O-Phospho-4-hydroxy-L-threonine + 2-Oxoglutarate <=> 2-Oxo-3-hydroxy-4-phosphobutanoate + L-Glutamate (R05085, EC 2.6.1.52). Catalysed by phosphoserine aminotransferase: CUJ91_13445.
(4) O-Phospho-4-hydroxy-L-threonine <=> 2-Amino-3-oxo-4-phosphonooxybutyrate. O-Phospho-4-hydroxy-L-threonine + NAD+ <=> 2-Amino-3-oxo-4-phosphonooxybutyrate + NADH + H+ (R05681, EC 1.1.1.262). Catalysed by 4-hydroxythreonine-4-phosphate dehydrogenase: CUJ91_02335, CUJ91_33865.
(5) 2-Amino-3-oxo-4-phosphonooxybutyrate <=> 3-Amino-2-oxopropyl phosphate. 2-Amino-3-oxo-4-phosphonooxybutyrate <=> 3-Amino-2-oxopropyl phosphate + CO2 (R07406, EC 1.1.1.262). Catalysed by 4-hydroxythreonine-4-phosphate dehydrogenase: CUJ91_02335, CUJ91_33865.
(6) 3-Amino-2-oxopropyl phosphate <=> Pyridoxine phosphate. 3-Amino-2-oxopropyl phosphate + 1-Deoxy-D-xylulose 5-phosphate <=> Pyridoxine phosphate + Orthophosphate + 2 H2O (R05838, EC 2.6.99.2). Catalysed by pyridoxine 5-phosphate synthase: CUJ91_12930.
(7) Pyridoxine phosphate <=> Pyridoxal phosphate. Pyridoxine phosphate + Oxygen <=> Hydrogen peroxide + Pyridoxal phosphate (R00278, EC 1.4.3.5). Catalysed by pyridoxamine 5'-phosphate oxidase: pdxH (CUJ91_14515).

Reaction sequence 86 (genes listed for only part of it)
(1) trans-Cinnamate <=> cis-3-(3-Carboxyethenyl)-3,5-cyclohexadiene-1,2-diol. trans-Cinnamate + Oxygen + NADH + H+ <=> cis-3-(3-Carboxyethenyl)-3,5-cyclohexadiene-1,2-diol + NAD+ (R06783, EC 1.14.12.19). Catalysed by 3-phenylpropionate/trans-cinnamate dioxygenase ferredoxin reductase component: CUJ91_29810; 3-phenylpropionate/trans-cinnamate dioxygenase ferredoxin component: CUJ91_29870.
(2) cis-3-(3-Carboxyethenyl)-3,5-cyclohexadiene-1,2-diol <=> trans-2,3-Dihydroxycinnamate. Reaction R06785. No gene is listed for this step.
(3) From the substrate of step 1: trans-Cinnamate <=> trans-3-Hydroxycinnamate. Reaction R06781. No gene is listed for this step.

Name of this pathway: Metabolic pathways - Paraburkholderia graminis
KEGG pathway pgp01100
